Platelet glycoprotein 4 (gene CD36, UniProt P16671, HMDBP02136, locus 7q11.2); also called CD36 antigen, FAT, Fatty acid translocase, GPIIIB, GPIV, Glycoprotein IIIb, Leukocyte differentiation antigen CD36, PAS IV, PAS-4 protein, Platelet collagen receptor, Platelet glycoprotein IV, Thrombospondin receptor (part 31 of 36)

Organism: Homo sapiens

Associated metabolites:
TG(20:4(5Z,8Z,11Z,14Z)/22:2(13Z,16Z)/22:5(4Z,7Z,10Z,13Z,16Z)) (PMID 22753953); TG(20:4(5Z,8Z,11Z,14Z)/22:2(13Z,16Z)/18:3(9Z,12Z,15Z)) (PMID 22753953); TG(20:4(5Z,8Z,11Z,14Z)/22:2(13Z,16Z)/18:4(6Z,9Z,12Z,15Z)) (PMID 22753953); TG(20:4(5Z,8Z,11Z,14Z)/22:2(13Z,16Z)/20:4(8Z,11Z,14Z,17Z)) (PMID 22753953); TG(20:4(5Z,8Z,11Z,14Z)/22:2(13Z,16Z)/20:5(5Z,8Z,11Z,14Z,17Z)) (PMID 22753953); TG(20:4(5Z,8Z,11Z,14Z)/22:2(13Z,16Z)/22:5(7Z,10Z,13Z,16Z,19Z)) (PMID 22753953); TG(20:4(5Z,8Z,11Z,14Z)/22:2(13Z,16Z)/22:6(4Z,7Z,10Z,13Z,16Z,19Z)) (PMID 22753953); TG(20:4(5Z,8Z,11Z,14Z)/22:2(13Z,16Z)/O-18:0) (PMID 22753953); TG(20:4(5Z,8Z,11Z,14Z)/22:4(7Z,10Z,13Z,16Z)/20:4(5Z,8Z,11Z,14Z)) (PMID 22753953); TG(20:4(5Z,8Z,11Z,14Z)/22:4(7Z,10Z,13Z,16Z)/22:2(13Z,16Z)) (PMID 22753953); TG(20:4(5Z,8Z,11Z,14Z)/22:4(7Z,10Z,13Z,16Z)/22:4(7Z,10Z,13Z,16Z)) (PMID 22753953); TG(20:4(5Z,8Z,11Z,14Z)/22:4(7Z,10Z,13Z,16Z)/22:5(4Z,7Z,10Z,13Z,16Z)) (PMID 22753953); TG(20:4(5Z,8Z,11Z,14Z)/22:4(7Z,10Z,13Z,16Z)/18:3(9Z,12Z,15Z)) (PMID 22753953); TG(20:4(5Z,8Z,11Z,14Z)/22:4(7Z,10Z,13Z,16Z)/18:4(6Z,9Z,12Z,15Z)) (PMID 22753953); TG(20:4(5Z,8Z,11Z,14Z)/22:4(7Z,10Z,13Z,16Z)/20:4(8Z,11Z,14Z,17Z)) (PMID 22753953); TG(20:4(5Z,8Z,11Z,14Z)/22:4(7Z,10Z,13Z,16Z)/20:5(5Z,8Z,11Z,14Z,17Z)) (PMID 22753953); TG(20:4(5Z,8Z,11Z,14Z)/22:4(7Z,10Z,13Z,16Z)/22:5(7Z,10Z,13Z,16Z,19Z)) (PMID 22753953); TG(20:4(5Z,8Z,11Z,14Z)/22:4(7Z,10Z,13Z,16Z)/22:6(4Z,7Z,10Z,13Z,16Z,19Z)) (PMID 22753953); TG(20:4(5Z,8Z,11Z,14Z)/22:4(7Z,10Z,13Z,16Z)/O-18:0) (PMID 22753953); TG(20:4(5Z,8Z,11Z,14Z)/22:5(4Z,7Z,10Z,13Z,16Z)/20:4(5Z,8Z,11Z,14Z)) (PMID 22753953); TG(20:4(5Z,8Z,11Z,14Z)/22:5(4Z,7Z,10Z,13Z,16Z)/22:2(13Z,16Z)) (PMID 22753953); TG(20:4(5Z,8Z,11Z,14Z)/22:5(4Z,7Z,10Z,13Z,16Z)/22:4(7Z,10Z,13Z,16Z)) (PMID 22753953); TG(20:4(5Z,8Z,11Z,14Z)/22:5(4Z,7Z,10Z,13Z,16Z)/22:5(4Z,7Z,10Z,13Z,16Z)) (PMID 22753953); TG(20:4(5Z,8Z,11Z,14Z)/22:5(4Z,7Z,10Z,13Z,16Z)/18:3(9Z,12Z,15Z)) (PMID 22753953); TG(20:4(5Z,8Z,11Z,14Z)/22:5(4Z,7Z,10Z,13Z,16Z)/18:4(6Z,9Z,12Z,15Z)) (PMID 22753953); TG(20:4(5Z,8Z,11Z,14Z)/22:5(4Z,7Z,10Z,13Z,16Z)/20:4(8Z,11Z,14Z,17Z)) (PMID 22753953); TG(20:4(5Z,8Z,11Z,14Z)/22:5(4Z,7Z,10Z,13Z,16Z)/20:5(5Z,8Z,11Z,14Z,17Z)) (PMID 22753953); TG(20:4(5Z,8Z,11Z,14Z)/22:5(4Z,7Z,10Z,13Z,16Z)/22:5(7Z,10Z,13Z,16Z,19Z)) (PMID 22753953); TG(20:4(5Z,8Z,11Z,14Z)/22:5(4Z,7Z,10Z,13Z,16Z)/22:6(4Z,7Z,10Z,13Z,16Z,19Z)) (PMID 22753953); TG(20:4(5Z,8Z,11Z,14Z)/22:5(4Z,7Z,10Z,13Z,16Z)/O-18:0) (PMID 22753953); TG(20:4(5Z,8Z,11Z,14Z)/18:3(9Z,12Z,15Z)/20:4(5Z,8Z,11Z,14Z)) (PMID 22753953); TG(20:4(5Z,8Z,11Z,14Z)/18:3(9Z,12Z,15Z)/22:2(13Z,16Z)) (PMID 22753953); TG(20:4(5Z,8Z,11Z,14Z)/18:3(9Z,12Z,15Z)/22:4(7Z,10Z,13Z,16Z)) (PMID 22753953); TG(20:4(5Z,8Z,11Z,14Z)/18:3(9Z,12Z,15Z)/22:5(4Z,7Z,10Z,13Z,16Z)) (PMID 22753953); TG(20:4(5Z,8Z,11Z,14Z)/18:3(9Z,12Z,15Z)/18:3(9Z,12Z,15Z)) (PMID 22753953); TG(20:4(5Z,8Z,11Z,14Z)/18:3(9Z,12Z,15Z)/18:4(6Z,9Z,12Z,15Z)) (PMID 22753953); TG(20:4(5Z,8Z,11Z,14Z)/18:3(9Z,12Z,15Z)/20:4(8Z,11Z,14Z,17Z)) (PMID 22753953); TG(20:4(5Z,8Z,11Z,14Z)/18:3(9Z,12Z,15Z)/20:5(5Z,8Z,11Z,14Z,17Z)) (PMID 22753953); TG(20:4(5Z,8Z,11Z,14Z)/18:3(9Z,12Z,15Z)/22:5(7Z,10Z,13Z,16Z,19Z)) (PMID 22753953); TG(20:4(5Z,8Z,11Z,14Z)/18:3(9Z,12Z,15Z)/22:6(4Z,7Z,10Z,13Z,16Z,19Z)) (PMID 22753953); TG(20:4(5Z,8Z,11Z,14Z)/18:3(9Z,12Z,15Z)/O-18:0) (PMID 22753953); TG(20:4(5Z,8Z,11Z,14Z)/18:4(6Z,9Z,12Z,15Z)/20:4(5Z,8Z,11Z,14Z)) (PMID 22753953); TG(20:4(5Z,8Z,11Z,14Z)/18:4(6Z,9Z,12Z,15Z)/22:2(13Z,16Z)) (PMID 22753953); TG(20:4(5Z,8Z,11Z,14Z)/18:4(6Z,9Z,12Z,15Z)/22:4(7Z,10Z,13Z,16Z)) (PMID 22753953); TG(20:4(5Z,8Z,11Z,14Z)/18:4(6Z,9Z,12Z,15Z)/22:5(4Z,7Z,10Z,13Z,16Z)) (PMID 22753953); TG(20:4(5Z,8Z,11Z,14Z)/18:4(6Z,9Z,12Z,15Z)/18:3(9Z,12Z,15Z)) (PMID 22753953); TG(20:4(5Z,8Z,11Z,14Z)/18:4(6Z,9Z,12Z,15Z)/18:4(6Z,9Z,12Z,15Z)) (PMID 22753953); TG(20:4(5Z,8Z,11Z,14Z)/18:4(6Z,9Z,12Z,15Z)/20:4(8Z,11Z,14Z,17Z)) (PMID 22753953); TG(20:4(5Z,8Z,11Z,14Z)/18:4(6Z,9Z,12Z,15Z)/20:5(5Z,8Z,11Z,14Z,17Z)) (PMID 22753953); TG(20:4(5Z,8Z,11Z,14Z)/18:4(6Z,9Z,12Z,15Z)/22:5(7Z,10Z,13Z,16Z,19Z)) (PMID 22753953); TG(20:4(5Z,8Z,11Z,14Z)/18:4(6Z,9Z,12Z,15Z)/22:6(4Z,7Z,10Z,13Z,16Z,19Z)) (PMID 22753953); TG(20:4(5Z,8Z,11Z,14Z)/18:4(6Z,9Z,12Z,15Z)/O-18:0) (PMID 22753953); TG(20:4(5Z,8Z,11Z,14Z)/20:4(8Z,11Z,14Z,17Z)/20:4(5Z,8Z,11Z,14Z)) (PMID 22753953); TG(20:4(5Z,8Z,11Z,14Z)/20:4(8Z,11Z,14Z,17Z)/22:2(13Z,16Z)) (PMID 22753953); TG(20:4(5Z,8Z,11Z,14Z)/20:4(8Z,11Z,14Z,17Z)/22:4(7Z,10Z,13Z,16Z)) (PMID 22753953); TG(20:4(5Z,8Z,11Z,14Z)/20:4(8Z,11Z,14Z,17Z)/22:5(4Z,7Z,10Z,13Z,16Z)) (PMID 22753953); TG(20:4(5Z,8Z,11Z,14Z)/20:4(8Z,11Z,14Z,17Z)/18:3(9Z,12Z,15Z)) (PMID 22753953); TG(20:4(5Z,8Z,11Z,14Z)/20:4(8Z,11Z,14Z,17Z)/18:4(6Z,9Z,12Z,15Z)) (PMID 22753953); TG(20:4(5Z,8Z,11Z,14Z)/20:4(8Z,11Z,14Z,17Z)/20:4(8Z,11Z,14Z,17Z)) (PMID 22753953); TG(20:4(5Z,8Z,11Z,14Z)/20:4(8Z,11Z,14Z,17Z)/20:5(5Z,8Z,11Z,14Z,17Z)) (PMID 22753953); TG(20:4(5Z,8Z,11Z,14Z)/20:4(8Z,11Z,14Z,17Z)/22:5(7Z,10Z,13Z,16Z,19Z)) (PMID 22753953); TG(20:4(5Z,8Z,11Z,14Z)/20:4(8Z,11Z,14Z,17Z)/22:6(4Z,7Z,10Z,13Z,16Z,19Z)) (PMID 22753953); TG(20:4(5Z,8Z,11Z,14Z)/20:4(8Z,11Z,14Z,17Z)/O-18:0) (PMID 22753953); TG(20:4(5Z,8Z,11Z,14Z)/20:5(5Z,8Z,11Z,14Z,17Z)/20:4(5Z,8Z,11Z,14Z)) (PMID 22753953); TG(20:4(5Z,8Z,11Z,14Z)/20:5(5Z,8Z,11Z,14Z,17Z)/22:2(13Z,16Z)) (PMID 22753953); TG(20:4(5Z,8Z,11Z,14Z)/20:5(5Z,8Z,11Z,14Z,17Z)/22:4(7Z,10Z,13Z,16Z)) (PMID 22753953); TG(20:4(5Z,8Z,11Z,14Z)/20:5(5Z,8Z,11Z,14Z,17Z)/22:5(4Z,7Z,10Z,13Z,16Z)) (PMID 22753953); TG(20:4(5Z,8Z,11Z,14Z)/20:5(5Z,8Z,11Z,14Z,17Z)/18:3(9Z,12Z,15Z)) (PMID 22753953); TG(20:4(5Z,8Z,11Z,14Z)/20:5(5Z,8Z,11Z,14Z,17Z)/18:4(6Z,9Z,12Z,15Z)) (PMID 22753953); TG(20:4(5Z,8Z,11Z,14Z)/20:5(5Z,8Z,11Z,14Z,17Z)/20:4(8Z,11Z,14Z,17Z)) (PMID 22753953); TG(20:4(5Z,8Z,11Z,14Z)/20:5(5Z,8Z,11Z,14Z,17Z)/20:5(5Z,8Z,11Z,14Z,17Z)) (PMID 22753953); TG(20:4(5Z,8Z,11Z,14Z)/20:5(5Z,8Z,11Z,14Z,17Z)/22:5(7Z,10Z,13Z,16Z,19Z)) (PMID 22753953); TG(20:4(5Z,8Z,11Z,14Z)/20:5(5Z,8Z,11Z,14Z,17Z)/22:6(4Z,7Z,10Z,13Z,16Z,19Z)) (PMID 22753953); TG(20:4(5Z,8Z,11Z,14Z)/20:5(5Z,8Z,11Z,14Z,17Z)/O-18:0) (PMID 22753953); TG(20:4(5Z,8Z,11Z,14Z)/22:5(7Z,10Z,13Z,16Z,19Z)/20:4(5Z,8Z,11Z,14Z)) (PMID 22753953); TG(20:4(5Z,8Z,11Z,14Z)/22:5(7Z,10Z,13Z,16Z,19Z)/22:2(13Z,16Z)) (PMID 22753953); TG(20:4(5Z,8Z,11Z,14Z)/22:5(7Z,10Z,13Z,16Z,19Z)/22:4(7Z,10Z,13Z,16Z)) (PMID 22753953); TG(20:4(5Z,8Z,11Z,14Z)/22:5(7Z,10Z,13Z,16Z,19Z)/22:5(4Z,7Z,10Z,13Z,16Z)) (PMID 22753953); TG(20:4(5Z,8Z,11Z,14Z)/22:5(7Z,10Z,13Z,16Z,19Z)/18:3(9Z,12Z,15Z)) (PMID 22753953); TG(20:4(5Z,8Z,11Z,14Z)/22:5(7Z,10Z,13Z,16Z,19Z)/18:4(6Z,9Z,12Z,15Z)) (PMID 22753953); TG(20:4(5Z,8Z,11Z,14Z)/22:5(7Z,10Z,13Z,16Z,19Z)/20:4(8Z,11Z,14Z,17Z)) (PMID 22753953); TG(20:4(5Z,8Z,11Z,14Z)/22:5(7Z,10Z,13Z,16Z,19Z)/20:5(5Z,8Z,11Z,14Z,17Z)) (PMID 22753953); TG(20:4(5Z,8Z,11Z,14Z)/22:5(7Z,10Z,13Z,16Z,19Z)/22:5(7Z,10Z,13Z,16Z,19Z)) (PMID 22753953); TG(20:4(5Z,8Z,11Z,14Z)/22:5(7Z,10Z,13Z,16Z,19Z)/22:6(4Z,7Z,10Z,13Z,16Z,19Z)) (PMID 22753953); TG(20:4(5Z,8Z,11Z,14Z)/22:5(7Z,10Z,13Z,16Z,19Z)/O-18:0) (PMID 22753953); TG(20:4(5Z,8Z,11Z,14Z)/22:6(4Z,7Z,10Z,13Z,16Z,19Z)/20:4(5Z,8Z,11Z,14Z)) (PMID 22753953); TG(20:4(5Z,8Z,11Z,14Z)/22:6(4Z,7Z,10Z,13Z,16Z,19Z)/22:2(13Z,16Z)) (PMID 22753953); TG(20:4(5Z,8Z,11Z,14Z)/22:6(4Z,7Z,10Z,13Z,16Z,19Z)/22:4(7Z,10Z,13Z,16Z)) (PMID 22753953); TG(20:4(5Z,8Z,11Z,14Z)/22:6(4Z,7Z,10Z,13Z,16Z,19Z)/22:5(4Z,7Z,10Z,13Z,16Z)) (PMID 22753953); TG(20:4(5Z,8Z,11Z,14Z)/22:6(4Z,7Z,10Z,13Z,16Z,19Z)/18:3(9Z,12Z,15Z)) (PMID 22753953); TG(20:4(5Z,8Z,11Z,14Z)/22:6(4Z,7Z,10Z,13Z,16Z,19Z)/18:4(6Z,9Z,12Z,15Z)) (PMID 22753953); TG(20:4(5Z,8Z,11Z,14Z)/22:6(4Z,7Z,10Z,13Z,16Z,19Z)/20:4(8Z,11Z,14Z,17Z)) (PMID 22753953); TG(20:4(5Z,8Z,11Z,14Z)/22:6(4Z,7Z,10Z,13Z,16Z,19Z)/20:5(5Z,8Z,11Z,14Z,17Z)) (PMID 22753953); TG(20:4(5Z,8Z,11Z,14Z)/22:6(4Z,7Z,10Z,13Z,16Z,19Z)/22:5(7Z,10Z,13Z,16Z,19Z)) (PMID 22753953); TG(20:4(5Z,8Z,11Z,14Z)/22:6(4Z,7Z,10Z,13Z,16Z,19Z)/22:6(4Z,7Z,10Z,13Z,16Z,19Z)) (PMID 22753953); TG(20:4(5Z,8Z,11Z,14Z)/22:6(4Z,7Z,10Z,13Z,16Z,19Z)/O-18:0) (PMID 22753953); TG(20:4(5Z,8Z,11Z,14Z)/O-18:0/20:4(5Z,8Z,11Z,14Z)) (PMID 22753953); TG(20:4(5Z,8Z,11Z,14Z)/O-18:0/22:2(13Z,16Z)) (PMID 22753953); TG(20:4(5Z,8Z,11Z,14Z)/O-18:0/22:4(7Z,10Z,13Z,16Z)) (PMID 22753953); TG(20:4(5Z,8Z,11Z,14Z)/O-18:0/22:5(4Z,7Z,10Z,13Z,16Z)) (PMID 22753953); TG(20:4(5Z,8Z,11Z,14Z)/O-18:0/18:3(9Z,12Z,15Z)) (PMID 22753953); TG(20:4(5Z,8Z,11Z,14Z)/O-18:0/18:4(6Z,9Z,12Z,15Z)) (PMID 22753953); TG(20:4(5Z,8Z,11Z,14Z)/O-18:0/20:4(8Z,11Z,14Z,17Z)) (PMID 22753953); TG(20:4(5Z,8Z,11Z,14Z)/O-18:0/20:5(5Z,8Z,11Z,14Z,17Z)) (PMID 22753953); TG(20:4(5Z,8Z,11Z,14Z)/O-18:0/22:5(7Z,10Z,13Z,16Z,19Z)) (PMID 22753953); TG(20:4(5Z,8Z,11Z,14Z)/O-18:0/22:6(4Z,7Z,10Z,13Z,16Z,19Z)) (PMID 22753953); TG(22:2(13Z,16Z)/14:0/22:2(13Z,16Z)) (PMID 22753953); TG(22:2(13Z,16Z)/14:0/22:4(7Z,10Z,13Z,16Z)) (PMID 22753953); TG(22:2(13Z,16Z)/14:0/22:5(4Z,7Z,10Z,13Z,16Z)) (PMID 22753953); TG(22:2(13Z,16Z)/14:0/18:3(9Z,12Z,15Z)) (PMID 22753953); TG(22:2(13Z,16Z)/14:0/18:4(6Z,9Z,12Z,15Z)) (PMID 22753953); TG(22:2(13Z,16Z)/14:0/20:4(8Z,11Z,14Z,17Z)) (PMID 22753953); TG(22:2(13Z,16Z)/14:0/20:5(5Z,8Z,11Z,14Z,17Z)) (PMID 22753953); TG(22:2(13Z,16Z)/14:0/22:5(7Z,10Z,13Z,16Z,19Z)) (PMID 22753953); TG(22:2(13Z,16Z)/14:0/22:6(4Z,7Z,10Z,13Z,16Z,19Z)) (PMID 22753953); TG(22:2(13Z,16Z)/14:0/O-18:0) (PMID 22753953); TG(22:2(13Z,16Z)/15:0/22:2(13Z,16Z)) (PMID 22753953); TG(22:2(13Z,16Z)/15:0/22:4(7Z,10Z,13Z,16Z)) (PMID 22753953); TG(22:2(13Z,16Z)/15:0/22:5(4Z,7Z,10Z,13Z,16Z)) (PMID 22753953); TG(22:2(13Z,16Z)/15:0/18:3(9Z,12Z,15Z)) (PMID 22753953); TG(22:2(13Z,16Z)/15:0/18:4(6Z,9Z,12Z,15Z)) (PMID 22753953); TG(22:2(13Z,16Z)/15:0/20:4(8Z,11Z,14Z,17Z)) (PMID 22753953); TG(22:2(13Z,16Z)/15:0/20:5(5Z,8Z,11Z,14Z,17Z)) (PMID 22753953); TG(22:2(13Z,16Z)/15:0/22:5(7Z,10Z,13Z,16Z,19Z)) (PMID 22753953); TG(22:2(13Z,16Z)/15:0/22:6(4Z,7Z,10Z,13Z,16Z,19Z)) (PMID 22753953); TG(22:2(13Z,16Z)/15:0/O-18:0) (PMID 22753953); TG(22:2(13Z,16Z)/16:0/22:2(13Z,16Z)) (PMID 22753953); TG(22:2(13Z,16Z)/16:0/22:4(7Z,10Z,13Z,16Z)) (PMID 22753953); TG(22:2(13Z,16Z)/16:0/22:5(4Z,7Z,10Z,13Z,16Z)) (PMID 22753953); TG(22:2(13Z,16Z)/16:0/18:3(9Z,12Z,15Z)) (PMID 22753953); TG(22:2(13Z,16Z)/16:0/18:4(6Z,9Z,12Z,15Z)) (PMID 22753953); TG(22:2(13Z,16Z)/16:0/20:4(8Z,11Z,14Z,17Z)) (PMID 22753953); TG(22:2(13Z,16Z)/16:0/20:5(5Z,8Z,11Z,14Z,17Z)) (PMID 22753953); TG(22:2(13Z,16Z)/16:0/22:5(7Z,10Z,13Z,16Z,19Z)) (PMID 22753953); TG(22:2(13Z,16Z)/16:0/22:6(4Z,7Z,10Z,13Z,16Z,19Z)) (PMID 22753953); TG(22:2(13Z,16Z)/16:0/O-18:0) (PMID 22753953); TG(22:2(13Z,16Z)/18:0/22:2(13Z,16Z)) (PMID 22753953); TG(22:2(13Z,16Z)/18:0/22:4(7Z,10Z,13Z,16Z)) (PMID 22753953); TG(22:2(13Z,16Z)/18:0/22:5(4Z,7Z,10Z,13Z,16Z)) (PMID 22753953); TG(22:2(13Z,16Z)/18:0/18:3(9Z,12Z,15Z)) (PMID 22753953); TG(22:2(13Z,16Z)/18:0/18:4(6Z,9Z,12Z,15Z)) (PMID 22753953); TG(22:2(13Z,16Z)/18:0/20:4(8Z,11Z,14Z,17Z)) (PMID 22753953); TG(22:2(13Z,16Z)/18:0/20:5(5Z,8Z,11Z,14Z,17Z)) (PMID 22753953); TG(22:2(13Z,16Z)/18:0/22:5(7Z,10Z,13Z,16Z,19Z)) (PMID 22753953); TG(22:2(13Z,16Z)/18:0/22:6(4Z,7Z,10Z,13Z,16Z,19Z)) (PMID 22753953); TG(22:2(13Z,16Z)/18:0/O-18:0) (PMID 22753953); TG(22:2(13Z,16Z)/20:0/22:2(13Z,16Z)) (PMID 22753953); TG(22:2(13Z,16Z)/20:0/22:4(7Z,10Z,13Z,16Z)) (PMID 22753953); TG(22:2(13Z,16Z)/20:0/22:5(4Z,7Z,10Z,13Z,16Z)) (PMID 22753953); TG(22:2(13Z,16Z)/20:0/18:3(9Z,12Z,15Z)) (PMID 22753953); TG(22:2(13Z,16Z)/20:0/18:4(6Z,9Z,12Z,15Z)) (PMID 22753953); TG(22:2(13Z,16Z)/20:0/20:4(8Z,11Z,14Z,17Z)) (PMID 22753953); TG(22:2(13Z,16Z)/20:0/20:5(5Z,8Z,11Z,14Z,17Z)) (PMID 22753953); TG(22:2(13Z,16Z)/20:0/22:5(7Z,10Z,13Z,16Z,19Z)) (PMID 22753953); TG(22:2(13Z,16Z)/20:0/22:6(4Z,7Z,10Z,13Z,16Z,19Z)) (PMID 22753953); TG(22:2(13Z,16Z)/20:0/O-18:0) (PMID 22753953); TG(22:2(13Z,16Z)/22:0/22:2(13Z,16Z)) (PMID 22753953); TG(22:2(13Z,16Z)/22:0/22:4(7Z,10Z,13Z,16Z)) (PMID 22753953); TG(22:2(13Z,16Z)/22:0/22:5(4Z,7Z,10Z,13Z,16Z)) (PMID 22753953); TG(22:2(13Z,16Z)/22:0/18:3(9Z,12Z,15Z)) (PMID 22753953); TG(22:2(13Z,16Z)/22:0/18:4(6Z,9Z,12Z,15Z)) (PMID 22753953); TG(22:2(13Z,16Z)/22:0/20:4(8Z,11Z,14Z,17Z)) (PMID 22753953); TG(22:2(13Z,16Z)/22:0/20:5(5Z,8Z,11Z,14Z,17Z)) (PMID 22753953); TG(22:2(13Z,16Z)/22:0/22:5(7Z,10Z,13Z,16Z,19Z)) (PMID 22753953); TG(22:2(13Z,16Z)/22:0/22:6(4Z,7Z,10Z,13Z,16Z,19Z)) (PMID 22753953); TG(22:2(13Z,16Z)/22:0/O-18:0) (PMID 22753953); TG(22:2(13Z,16Z)/24:0/22:2(13Z,16Z)) (PMID 22753953); TG(22:2(13Z,16Z)/24:0/22:4(7Z,10Z,13Z,16Z)) (PMID 22753953); TG(22:2(13Z,16Z)/24:0/22:5(4Z,7Z,10Z,13Z,16Z)) (PMID 22753953); TG(22:2(13Z,16Z)/24:0/18:3(9Z,12Z,15Z)) (PMID 22753953); TG(22:2(13Z,16Z)/24:0/18:4(6Z,9Z,12Z,15Z)) (PMID 22753953); TG(22:2(13Z,16Z)/24:0/20:4(8Z,11Z,14Z,17Z)) (PMID 22753953); TG(22:2(13Z,16Z)/24:0/20:5(5Z,8Z,11Z,14Z,17Z)) (PMID 22753953); TG(22:2(13Z,16Z)/24:0/22:5(7Z,10Z,13Z,16Z,19Z)) (PMID 22753953); TG(22:2(13Z,16Z)/24:0/22:6(4Z,7Z,10Z,13Z,16Z,19Z)) (PMID 22753953); TG(22:2(13Z,16Z)/24:0/O-18:0) (PMID 22753953); TG(22:2(13Z,16Z)/14:1(9Z)/22:2(13Z,16Z)) (PMID 22753953); TG(22:2(13Z,16Z)/14:1(9Z)/22:4(7Z,10Z,13Z,16Z)) (PMID 22753953); TG(22:2(13Z,16Z)/14:1(9Z)/22:5(4Z,7Z,10Z,13Z,16Z)) (PMID 22753953); TG(22:2(13Z,16Z)/14:1(9Z)/18:3(9Z,12Z,15Z)) (PMID 22753953); TG(22:2(13Z,16Z)/14:1(9Z)/18:4(6Z,9Z,12Z,15Z)) (PMID 22753953); TG(22:2(13Z,16Z)/14:1(9Z)/20:4(8Z,11Z,14Z,17Z)) (PMID 22753953); TG(22:2(13Z,16Z)/14:1(9Z)/20:5(5Z,8Z,11Z,14Z,17Z)) (PMID 22753953); TG(22:2(13Z,16Z)/14:1(9Z)/22:5(7Z,10Z,13Z,16Z,19Z)) (PMID 22753953); TG(22:2(13Z,16Z)/14:1(9Z)/22:6(4Z,7Z,10Z,13Z,16Z,19Z)) (PMID 22753953); TG(22:2(13Z,16Z)/14:1(9Z)/O-18:0) (PMID 22753953); TG(22:2(13Z,16Z)/16:1(9Z)/22:2(13Z,16Z)) (PMID 22753953); TG(22:2(13Z,16Z)/16:1(9Z)/22:4(7Z,10Z,13Z,16Z)) (PMID 22753953); TG(22:2(13Z,16Z)/16:1(9Z)/22:5(4Z,7Z,10Z,13Z,16Z)) (PMID 22753953); TG(22:2(13Z,16Z)/16:1(9Z)/18:3(9Z,12Z,15Z)) (PMID 22753953); TG(22:2(13Z,16Z)/16:1(9Z)/18:4(6Z,9Z,12Z,15Z)) (PMID 22753953); TG(22:2(13Z,16Z)/16:1(9Z)/20:4(8Z,11Z,14Z,17Z)) (PMID 22753953); TG(22:2(13Z,16Z)/16:1(9Z)/20:5(5Z,8Z,11Z,14Z,17Z)) (PMID 22753953); TG(22:2(13Z,16Z)/16:1(9Z)/22:5(7Z,10Z,13Z,16Z,19Z)) (PMID 22753953); TG(22:2(13Z,16Z)/16:1(9Z)/22:6(4Z,7Z,10Z,13Z,16Z,19Z)) (PMID 22753953); TG(22:2(13Z,16Z)/16:1(9Z)/O-18:0) (PMID 22753953); TG(22:2(13Z,16Z)/18:1(11Z)/22:2(13Z,16Z)) (PMID 22753953); TG(22:2(13Z,16Z)/18:1(11Z)/22:4(7Z,10Z,13Z,16Z)) (PMID 22753953); TG(22:2(13Z,16Z)/18:1(11Z)/22:5(4Z,7Z,10Z,13Z,16Z)) (PMID 22753953); TG(22:2(13Z,16Z)/18:1(11Z)/18:3(9Z,12Z,15Z)) (PMID 22753953); TG(22:2(13Z,16Z)/18:1(11Z)/18:4(6Z,9Z,12Z,15Z)) (PMID 22753953); TG(22:2(13Z,16Z)/18:1(11Z)/20:4(8Z,11Z,14Z,17Z)) (PMID 22753953); TG(22:2(13Z,16Z)/18:1(11Z)/20:5(5Z,8Z,11Z,14Z,17Z)) (PMID 22753953); TG(22:2(13Z,16Z)/18:1(11Z)/22:5(7Z,10Z,13Z,16Z,19Z)) (PMID 22753953); TG(22:2(13Z,16Z)/18:1(11Z)/22:6(4Z,7Z,10Z,13Z,16Z,19Z)) (PMID 22753953); TG(22:2(13Z,16Z)/18:1(11Z)/O-18:0) (PMID 22753953); TG(22:2(13Z,16Z)/18:1(9Z)/22:2(13Z,16Z)) (PMID 22753953); TG(22:2(13Z,16Z)/18:1(9Z)/22:4(7Z,10Z,13Z,16Z)) (PMID 22753953); TG(22:2(13Z,16Z)/18:1(9Z)/22:5(4Z,7Z,10Z,13Z,16Z)) (PMID 22753953); TG(22:2(13Z,16Z)/18:1(9Z)/18:3(9Z,12Z,15Z)) (PMID 22753953); TG(22:2(13Z,16Z)/18:1(9Z)/18:4(6Z,9Z,12Z,15Z)) (PMID 22753953); TG(22:2(13Z,16Z)/18:1(9Z)/20:4(8Z,11Z,14Z,17Z)) (PMID 22753953); TG(22:2(13Z,16Z)/18:1(9Z)/20:5(5Z,8Z,11Z,14Z,17Z)) (PMID 22753953); TG(22:2(13Z,16Z)/18:1(9Z)/22:5(7Z,10Z,13Z,16Z,19Z)) (PMID 22753953); TG(22:2(13Z,16Z)/18:1(9Z)/22:6(4Z,7Z,10Z,13Z,16Z,19Z)) (PMID 22753953); TG(22:2(13Z,16Z)/18:1(9Z)/O-18:0) (PMID 22753953); TG(22:2(13Z,16Z)/20:1(11Z)/22:2(13Z,16Z)) (PMID 22753953); TG(22:2(13Z,16Z)/20:1(11Z)/22:4(7Z,10Z,13Z,16Z)) (PMID 22753953); TG(22:2(13Z,16Z)/20:1(11Z)/22:5(4Z,7Z,10Z,13Z,16Z)) (PMID 22753953); TG(22:2(13Z,16Z)/20:1(11Z)/18:3(9Z,12Z,15Z)) (PMID 22753953); TG(22:2(13Z,16Z)/20:1(11Z)/18:4(6Z,9Z,12Z,15Z)) (PMID 22753953); TG(22:2(13Z,16Z)/20:1(11Z)/20:4(8Z,11Z,14Z,17Z)) (PMID 22753953); TG(22:2(13Z,16Z)/20:1(11Z)/20:5(5Z,8Z,11Z,14Z,17Z)) (PMID 22753953); TG(22:2(13Z,16Z)/20:1(11Z)/22:5(7Z,10Z,13Z,16Z,19Z)) (PMID 22753953); TG(22:2(13Z,16Z)/20:1(11Z)/22:6(4Z,7Z,10Z,13Z,16Z,19Z)) (PMID 22753953); TG(22:2(13Z,16Z)/20:1(11Z)/O-18:0) (PMID 22753953); TG(22:2(13Z,16Z)/20:3(5Z,8Z,11Z)/22:2(13Z,16Z)) (PMID 22753953); TG(22:2(13Z,16Z)/20:3(5Z,8Z,11Z)/22:4(7Z,10Z,13Z,16Z)) (PMID 22753953); TG(22:2(13Z,16Z)/20:3(5Z,8Z,11Z)/22:5(4Z,7Z,10Z,13Z,16Z)) (PMID 22753953); TG(22:2(13Z,16Z)/20:3(5Z,8Z,11Z)/18:3(9Z,12Z,15Z)) (PMID 22753953); TG(22:2(13Z,16Z)/20:3(5Z,8Z,11Z)/18:4(6Z,9Z,12Z,15Z)) (PMID 22753953); TG(22:2(13Z,16Z)/20:3(5Z,8Z,11Z)/20:4(8Z,11Z,14Z,17Z)) (PMID 22753953); TG(22:2(13Z,16Z)/20:3(5Z,8Z,11Z)/20:5(5Z,8Z,11Z,14Z,17Z)) (PMID 22753953); TG(22:2(13Z,16Z)/20:3(5Z,8Z,11Z)/22:5(7Z,10Z,13Z,16Z,19Z)) (PMID 22753953); TG(22:2(13Z,16Z)/20:3(5Z,8Z,11Z)/22:6(4Z,7Z,10Z,13Z,16Z,19Z)) (PMID 22753953); TG(22:2(13Z,16Z)/20:3(5Z,8Z,11Z)/O-18:0) (PMID 22753953); TG(22:2(13Z,16Z)/22:1(13Z)/22:2(13Z,16Z)) (PMID 22753953); TG(22:2(13Z,16Z)/22:1(13Z)/22:4(7Z,10Z,13Z,16Z)) (PMID 22753953); TG(22:2(13Z,16Z)/22:1(13Z)/22:5(4Z,7Z,10Z,13Z,16Z)) (PMID 22753953); TG(22:2(13Z,16Z)/22:1(13Z)/18:3(9Z,12Z,15Z)) (PMID 22753953); TG(22:2(13Z,16Z)/22:1(13Z)/18:4(6Z,9Z,12Z,15Z)) (PMID 22753953); TG(22:2(13Z,16Z)/22:1(13Z)/20:4(8Z,11Z,14Z,17Z)) (PMID 22753953); TG(22:2(13Z,16Z)/22:1(13Z)/20:5(5Z,8Z,11Z,14Z,17Z)) (PMID 22753953); TG(22:2(13Z,16Z)/22:1(13Z)/22:5(7Z,10Z,13Z,16Z,19Z)) (PMID 22753953); TG(22:2(13Z,16Z)/22:1(13Z)/22:6(4Z,7Z,10Z,13Z,16Z,19Z)) (PMID 22753953); TG(22:2(13Z,16Z)/22:1(13Z)/O-18:0) (PMID 22753953); TG(22:2(13Z,16Z)/24:1(15Z)/22:2(13Z,16Z)) (PMID 22753953); TG(22:2(13Z,16Z)/24:1(15Z)/22:4(7Z,10Z,13Z,16Z)) (PMID 22753953); TG(22:2(13Z,16Z)/24:1(15Z)/22:5(4Z,7Z,10Z,13Z,16Z)) (PMID 22753953); TG(22:2(13Z,16Z)/24:1(15Z)/18:3(9Z,12Z,15Z)) (PMID 22753953); TG(22:2(13Z,16Z)/24:1(15Z)/18:4(6Z,9Z,12Z,15Z)) (PMID 22753953); TG(22:2(13Z,16Z)/24:1(15Z)/20:4(8Z,11Z,14Z,17Z)) (PMID 22753953); TG(22:2(13Z,16Z)/24:1(15Z)/20:5(5Z,8Z,11Z,14Z,17Z)) (PMID 22753953); TG(22:2(13Z,16Z)/24:1(15Z)/22:5(7Z,10Z,13Z,16Z,19Z)) (PMID 22753953); TG(22:2(13Z,16Z)/24:1(15Z)/22:6(4Z,7Z,10Z,13Z,16Z,19Z)) (PMID 22753953); TG(22:2(13Z,16Z)/24:1(15Z)/O-18:0) (PMID 22753953); TG(22:2(13Z,16Z)/18:2(9Z,12Z)/22:2(13Z,16Z)) (PMID 22753953); TG(22:2(13Z,16Z)/18:2(9Z,12Z)/22:4(7Z,10Z,13Z,16Z)) (PMID 22753953); TG(22:2(13Z,16Z)/18:2(9Z,12Z)/22:5(4Z,7Z,10Z,13Z,16Z)) (PMID 22753953); TG(22:2(13Z,16Z)/18:2(9Z,12Z)/18:3(9Z,12Z,15Z)) (PMID 22753953); TG(22:2(13Z,16Z)/18:2(9Z,12Z)/18:4(6Z,9Z,12Z,15Z)) (PMID 22753953); TG(22:2(13Z,16Z)/18:2(9Z,12Z)/20:4(8Z,11Z,14Z,17Z)) (PMID 22753953); TG(22:2(13Z,16Z)/18:2(9Z,12Z)/20:5(5Z,8Z,11Z,14Z,17Z)) (PMID 22753953); TG(22:2(13Z,16Z)/18:2(9Z,12Z)/22:5(7Z,10Z,13Z,16Z,19Z)) (PMID 22753953); TG(22:2(13Z,16Z)/18:2(9Z,12Z)/22:6(4Z,7Z,10Z,13Z,16Z,19Z)) (PMID 22753953); TG(22:2(13Z,16Z)/18:2(9Z,12Z)/O-18:0) (PMID 22753953); TG(22:2(13Z,16Z)/18:3(6Z,9Z,12Z)/22:2(13Z,16Z)) (PMID 22753953); TG(22:2(13Z,16Z)/18:3(6Z,9Z,12Z)/22:4(7Z,10Z,13Z,16Z)) (PMID 22753953); TG(22:2(13Z,16Z)/18:3(6Z,9Z,12Z)/22:5(4Z,7Z,10Z,13Z,16Z)) (PMID 22753953); TG(22:2(13Z,16Z)/18:3(6Z,9Z,12Z)/18:3(9Z,12Z,15Z)) (PMID 22753953); TG(22:2(13Z,16Z)/18:3(6Z,9Z,12Z)/18:4(6Z,9Z,12Z,15Z)) (PMID 22753953); TG(22:2(13Z,16Z)/18:3(6Z,9Z,12Z)/20:4(8Z,11Z,14Z,17Z)) (PMID 22753953); TG(22:2(13Z,16Z)/18:3(6Z,9Z,12Z)/20:5(5Z,8Z,11Z,14Z,17Z)) (PMID 22753953); TG(22:2(13Z,16Z)/18:3(6Z,9Z,12Z)/22:5(7Z,10Z,13Z,16Z,19Z)) (PMID 22753953); TG(22:2(13Z,16Z)/18:3(6Z,9Z,12Z)/22:6(4Z,7Z,10Z,13Z,16Z,19Z)) (PMID 22753953); TG(22:2(13Z,16Z)/18:3(6Z,9Z,12Z)/O-18:0) (PMID 22753953); TG(22:2(13Z,16Z)/20:2n6/22:2(13Z,16Z)) (PMID 22753953); TG(22:2(13Z,16Z)/20:2n6/22:4(7Z,10Z,13Z,16Z)) (PMID 22753953); TG(22:2(13Z,16Z)/20:2n6/22:5(4Z,7Z,10Z,13Z,16Z)) (PMID 22753953); TG(22:2(13Z,16Z)/20:2n6/18:3(9Z,12Z,15Z)) (PMID 22753953); TG(22:2(13Z,16Z)/20:2n6/18:4(6Z,9Z,12Z,15Z)) (PMID 22753953); TG(22:2(13Z,16Z)/20:2n6/20:4(8Z,11Z,14Z,17Z)) (PMID 22753953); TG(22:2(13Z,16Z)/20:2n6/20:5(5Z,8Z,11Z,14Z,17Z)) (PMID 22753953); TG(22:2(13Z,16Z)/20:2n6/22:5(7Z,10Z,13Z,16Z,19Z)) (PMID 22753953); TG(22:2(13Z,16Z)/20:2n6/22:6(4Z,7Z,10Z,13Z,16Z,19Z)) (PMID 22753953); TG(22:2(13Z,16Z)/20:2n6/O-18:0) (PMID 22753953); TG(22:2(13Z,16Z)/20:3n6/22:2(13Z,16Z)) (PMID 22753953); TG(22:2(13Z,16Z)/20:3n6/22:4(7Z,10Z,13Z,16Z)) (PMID 22753953); TG(22:2(13Z,16Z)/20:3n6/22:5(4Z,7Z,10Z,13Z,16Z)) (PMID 22753953); TG(22:2(13Z,16Z)/20:3n6/18:3(9Z,12Z,15Z)) (PMID 22753953); TG(22:2(13Z,16Z)/20:3n6/18:4(6Z,9Z,12Z,15Z)) (PMID 22753953); TG(22:2(13Z,16Z)/20:3n6/20:4(8Z,11Z,14Z,17Z)) (PMID 22753953); TG(22:2(13Z,16Z)/20:3n6/20:5(5Z,8Z,11Z,14Z,17Z)) (PMID 22753953); TG(22:2(13Z,16Z)/20:3n6/22:5(7Z,10Z,13Z,16Z,19Z)) (PMID 22753953); TG(22:2(13Z,16Z)/20:3n6/22:6(4Z,7Z,10Z,13Z,16Z,19Z)) (PMID 22753953); TG(22:2(13Z,16Z)/20:3n6/O-18:0) (PMID 22753953); TG(22:2(13Z,16Z)/20:4(5Z,8Z,11Z,14Z)/22:2(13Z,16Z)) (PMID 22753953); TG(22:2(13Z,16Z)/20:4(5Z,8Z,11Z,14Z)/22:4(7Z,10Z,13Z,16Z)) (PMID 22753953); TG(22:2(13Z,16Z)/20:4(5Z,8Z,11Z,14Z)/22:5(4Z,7Z,10Z,13Z,16Z)) (PMID 22753953); TG(22:2(13Z,16Z)/20:4(5Z,8Z,11Z,14Z)/18:3(9Z,12Z,15Z)) (PMID 22753953); TG(22:2(13Z,16Z)/20:4(5Z,8Z,11Z,14Z)/18:4(6Z,9Z,12Z,15Z)) (PMID 22753953); TG(22:2(13Z,16Z)/20:4(5Z,8Z,11Z,14Z)/20:4(8Z,11Z,14Z,17Z)) (PMID 22753953); TG(22:2(13Z,16Z)/20:4(5Z,8Z,11Z,14Z)/20:5(5Z,8Z,11Z,14Z,17Z)) (PMID 22753953); TG(22:2(13Z,16Z)/20:4(5Z,8Z,11Z,14Z)/22:5(7Z,10Z,13Z,16Z,19Z)) (PMID 22753953); TG(22:2(13Z,16Z)/20:4(5Z,8Z,11Z,14Z)/22:6(4Z,7Z,10Z,13Z,16Z,19Z)) (PMID 22753953); TG(22:2(13Z,16Z)/20:4(5Z,8Z,11Z,14Z)/O-18:0) (PMID 22753953); TG(22:2(13Z,16Z)/22:2(13Z,16Z)/22:2(13Z,16Z)) (PMID 22753953); TG(22:2(13Z,16Z)/22:2(13Z,16Z)/22:4(7Z,10Z,13Z,16Z)) (PMID 22753953); TG(22:2(13Z,16Z)/22:2(13Z,16Z)/22:5(4Z,7Z,10Z,13Z,16Z)) (PMID 22753953); TG(22:2(13Z,16Z)/22:2(13Z,16Z)/18:3(9Z,12Z,15Z)) (PMID 22753953); TG(22:2(13Z,16Z)/22:2(13Z,16Z)/18:4(6Z,9Z,12Z,15Z)) (PMID 22753953); TG(22:2(13Z,16Z)/22:2(13Z,16Z)/20:4(8Z,11Z,14Z,17Z)) (PMID 22753953); TG(22:2(13Z,16Z)/22:2(13Z,16Z)/20:5(5Z,8Z,11Z,14Z,17Z)) (PMID 22753953); TG(22:2(13Z,16Z)/22:2(13Z,16Z)/22:5(7Z,10Z,13Z,16Z,19Z)) (PMID 22753953); TG(22:2(13Z,16Z)/22:2(13Z,16Z)/22:6(4Z,7Z,10Z,13Z,16Z,19Z)) (PMID 22753953); TG(22:2(13Z,16Z)/22:2(13Z,16Z)/O-18:0) (PMID 22753953); TG(22:2(13Z,16Z)/22:4(7Z,10Z,13Z,16Z)/22:2(13Z,16Z)) (PMID 22753953); TG(22:2(13Z,16Z)/22:4(7Z,10Z,13Z,16Z)/22:4(7Z,10Z,13Z,16Z)) (PMID 22753953); TG(22:2(13Z,16Z)/22:4(7Z,10Z,13Z,16Z)/22:5(4Z,7Z,10Z,13Z,16Z)) (PMID 22753953); TG(22:2(13Z,16Z)/22:4(7Z,10Z,13Z,16Z)/18:3(9Z,12Z,15Z)) (PMID 22753953)